Methane metabolism in Gardnerella vaginalis
Subsystem of 2702.96 (emmamglass/Gardnerella_Pangenome), a genome-scale metabolic model of Gardnerella vaginalis. It holds 3 reactions and 3 genes.
The model file names no subsystems; reactions are grouped by the subsystem or pathway that their identifiers have in BiGG, VMH, KEGG or MetaCyc, so a group may be only a fragment of its pathway.
Gene identifiers with a prefix, such as bla:BLA_0119, appear to be sequence matches in KEGG and can belong to other species.

1. Fructose-Bisphosphate Aldolase, Putative, EC 4.1.2.13
   Glycerone-phosphate + Glyceraldehyde3-phosphate <-> D-fructose-1,6-bisphosphate  (cytosol)
   Genes: bla:BLA_0119

2. 5,10-methylenetetrahydromethanopterin:glycine hydroxymethyltransferase, EC 2.1.2.-, 2.1.2.1
   H4MPT + L-Serine <-> 5,10-Methylenetetrahydromethanopterin + H2O + Glycine  (cytosol)
   Genes: actt:DDD63_04455

3. S-FORMYLGLUTATHIONE-HYDROLASE-RXN, EC 3.1.2.12
   S-Formylglutathione + H2O <-> GSH + Formate + H+  (cytosol)
   Genes: spir:CWM47_01430